One subsystem of Carnobacterium_maltaromaticum_A35_bc79__testmultiplegenomes.RAST.fbamodel (TheMEMOLab/SalmonMicrobialGenomeAtlas_SMGA), a genome-scale metabolic model of Carnobacterium maltaromaticum: 14 reactions and 14 genes.
The model file names no subsystems; reactions are grouped by the subsystem or pathway that their identifiers have in BiGG, VMH, KEGG or MetaCyc, so a group may be only a fragment of its pathway.

reaction | equation | compartment | EC | gene rule | PMID
rxn03397_c0 | S-Adenosyl-L-methionine + 2-Octaprenyl-6-methoxy-1,4-benzoquinone => S-Adenosyl-homocysteine + H+ + 2-Octaprenyl-3-methyl-6-methoxy-1,4-benzoquinone | cytosol_0 | 2.1.1.201 | Carnobacterium_maltaromaticum_A35_bc79__testmultiplegenomes.RAST.CDS.686 or Carnobacterium_maltaromaticum_A35_bc79__testmultiplegenomes.RAST.CDS.687 | -
2 Octaprenyl 3 methyl 6 methoxy 1 4 benzoquinone NADPH2 oxygen oxidoreductase | O2 + NADPH + H+ + 2-Octaprenyl-3-methyl-6-methoxy-1,4-benzoquinone => NADP + H2O + 2-Octaprenyl-3-methyl-5-hydroxy-6-methoxy-1,4-benzoquinone | cytosol_0 | 1.14.13.- | unknown gene | -
3-demethylubiquinone-9 3-o-methyltransferase | 2-Octaprenyl-3-methyl-5-hydroxy-6-methoxy-1,4-benzoquinone + S-Adenosyl-L-methionine => H+ + Ubiquinone-8 + S-Adenosyl-homocysteine | cytosol_0 | 2.1.1.64 | unknown gene | -
L-Tyrosine:2-oxoglutarate aminotransferase | 2-Oxoglutarate + L-Tyrosine <=> L-Glutamate + p-hydroxyphenylpyruvate | cytosol_0 | 2.6.1.1, 2.6.1.5, 2.6.1.57 | Carnobacterium_maltaromaticum_A35_bc79__testmultiplegenomes.RAST.CDS.2356 or Carnobacterium_maltaromaticum_A35_bc79__testmultiplegenomes.RAST.CDS.1860 or Carnobacterium_maltaromaticum_A35_bc79__testmultiplegenomes.RAST.CDS.363 or Carnobacterium_maltaromaticum_A35_bc79__testmultiplegenomes.RAST.CDS.364 | -
Chorismate hydroxymutase | Chorismate <=> Isochorismate | cytosol_0 | 5.4.4.2, 5.4.99.6 | (Carnobacterium_maltaromaticum_A35_bc79__testmultiplegenomes.RAST.CDS.3606 or Carnobacterium_maltaromaticum_A35_bc79__testmultiplegenomes.RAST.CDS.3605) or (Carnobacterium_maltaromaticum_A35_bc79__testmultiplegenomes.RAST.CDS.3605 or Carnobacterium_maltaromaticum_A35_bc79__testmultiplegenomes.RAST.CDS.3606) | -
2 succinyl 5 enolpyruvyl 6 hydroxy 3 cyclohexene 1 carboxylate synthase | 2-Oxoglutarate + H+ + Isochorismate => CO2 + 2-Succinyl-5-enolpyruvyl-6-hydroxy-3-cyclohexene-1-carboxylate | cytosol_0 | 2.2.1.9 | Carnobacterium_maltaromaticum_A35_bc79__testmultiplegenomes.RAST.CDS.3604 | -
2-succinyl-6-hydroxy-2,4-cyclohexadiene-1-carboxylate synthase | 2-Succinyl-5-enolpyruvyl-6-hydroxy-3-cyclohexene-1-carboxylate => Pyruvate + SHCHC | cytosol_0 | 4.2.99.20 | Carnobacterium_maltaromaticum_A35_bc79__testmultiplegenomes.RAST.CDS.3603 | -
1R 6R 6 hydroxy 2 succinylcyclohexa 2 4 diene 1 carboxylate hydrolyase 2 succinylbenzoate forming | SHCHC => H2O + Succinylbenzoate | cytosol_0 | 4.2.1.113 | Carnobacterium_maltaromaticum_A35_bc79__testmultiplegenomes.RAST.CDS.3602 | -
O-Succinylbenzoate:CoA ligase (AMP-forming) | ATP + CoA + Succinylbenzoate => PPi + AMP + H+ + Succinylbenzoyl-CoA | cytosol_0 | 6.2.1.26 | Carnobacterium_maltaromaticum_A35_bc79__testmultiplegenomes.RAST.CDS.3812 or Carnobacterium_maltaromaticum_A35_bc79__testmultiplegenomes.RAST.CDS.3813 | -
4 2 carboxyphenyl 4 oxobutanoyl CoA dehydratase cyclizing | H+ + Succinylbenzoyl-CoA => H2O + 1,4-Dihydroxy-2-naphthoyl-CoA | cytosol_0 | 4.1.3.36 | Carnobacterium_maltaromaticum_A35_bc79__testmultiplegenomes.RAST.CDS.3814 | -
S adenosyl L methionine 3 all trans octaprenylbenzene 1 2 diol 2 O methyltransferase | S-Adenosyl-L-methionine + 2-Octaprenyl-6-hydroxyphenol => H+ + S-Adenosyl-homocysteine + 2-Octaprenyl-6-methoxyphenol | cytosol_0 | 2.1.1.222 | unknown gene | -
chorismate pyruvate-lyase (4-hydroxybenzoate-forming) | Chorismate => 4-Hydroxybenzoate + Pyruvate | cytosol_0 | 4.1.3.40 | unknown gene | -
all trans octaprenyl diphosphate 4 hydroxybenzoate 3 octaprenyltransferase | 4-Hydroxybenzoate + Farnesylfarnesylgeraniol => PPi + 3-Octaprenyl-4-hydroxybenzoate + H+ | cytosol_0 | 2.5.1.-, 2.5.1.39 | unknown gene | -
3 octaprenyl 4 hydroxybenzoate carboxy lyase | H+ + 3-Octaprenyl-4-hydroxybenzoate => CO2 + 2-Octaprenylphenol | cytosol_0 | 4.1.1.- | unknown gene | -

Subsystem: Ubiquinone and other terpenoid-quinone biosynthesis